Folate biosynthesis in Rhodobacter sphaeroides (strain ATCC 17025 / ATH 2.4.3)
Subsystem of Path2Models BMID000000142032, a genome-scale metabolic model of Rhodobacter sphaeroides (strain ATCC 17025 / ATH 2.4.3). It holds 20 reactions and 18 genes.
The model assigns no subsystems; reactions are grouped by the KEGG pathway of their KEGG reaction, so a group may be only a fragment of its pathway. Arrows are two-way because the pipeline did not curate directions.

reaction | equation | compartment | EC | gene rule | PMID
dihydrofolate:NAD+ oxidoreductase | H(+) + NADH(2-) + folate <=> dihydrofolate(2-) + NAD(+) | intracellular | 1.5.1.3 | Rsph17025_0847 | -
5,6,7,8-tetrahydrofolate:NAD+ oxidoreductase | H(+) + NADH(2-) + dihydrofolate(2-) <=> (6S)-5,6,7,8-tetrahydrofolate + NAD(+) | intracellular | 1.5.1.3 | Rsph17025_0847 | -
5,6,7,8-tetrahydrofolate:NAD+ oxidoreductase | 2 H(+) + 2 NADH(2-) + folate <=> (6S)-5,6,7,8-tetrahydrofolate + 2 NAD(+) | intracellular | 1.5.1.3 | Rsph17025_0847 | -
5,6,7,8-tetrahydrofolate:NADP+ oxidoreductase | H(+) + dihydrofolate(2-) + NADPH <=> NADP(+) + (6S)-5,6,7,8-tetrahydrofolate | intracellular | 1.5.1.3 | Rsph17025_0847 or MetaCyc_GHE1_2175_MONOMER | -
dihydrofolate:NADP+ oxidoreductase | H(+) + NADPH + folate <=> dihydrofolate(2-) + NADP(+) | intracellular | 1.5.1.3 | Rsph17025_0847 | -
7,8-dihydropteroate:L-glutamate ligase (ADP-forming) | H(+) + dihydrofolate(2-) + ADP + phosphate <=> ATP + L-glutamate + 7,8-dihydropteroate | intracellular | 6.3.2.12, 6.3.2.17 | Rsph17025_2985 or MetaCyc_GHE1_4312_MONOMER | -
2-amino-4-hydroxy-6-hydroxymethyl-7,8-dihydropteridine-diphosphate:4-aminobenzoate 2-amino-4-hydroxydihydropteridine-6-methenyltransferase | 2-Amino-4-hydroxy-6-hydroxymethyl-7,8-dihydropteridine diphosphate + 4-aminobenzoate <=> diphosphate(3-) + 7,8-dihydropteroate | intracellular | 2.5.1.15 | Rsph17025_0648 or MetaCyc_GHE1_1977_MONOMER | -
2-amino-4-hydroxy-6-hydroxymethyl-7,8-dihydropteridine:4-aminobenzoate 2-amino-4-hydroxydihydropteridine-6-methenyltransferase | H2O + 7,8-dihydropteroate <=> 4-aminobenzoate + 2-amino-6-(hydroxymethyl)-7,8-dihydropteridin-4-ol | intracellular | 2.5.1.15 | Rsph17025_0648 | -
ATP:2-amino-4-hydroxy-6-hydroxymethyl-7,8-dihydropteridine 6'-pyrophosphotransferase | H(+) + 2-Amino-4-hydroxy-6-hydroxymethyl-7,8-dihydropteridine diphosphate + AMP <=> ATP + 2-amino-6-(hydroxymethyl)-7,8-dihydropteridin-4-ol | intracellular | 2.7.6.3 | Rsph17025_2578 or MetaCyc_GHE1_3905_MONOMER | -
2-amino-4-hydroxy-6-(D-erythro-1,2,3-trihydroxypropyl)-7,8-dihydropteridine glycolaldehyde-lyase | 7,8-dihydroneopterin <=> glycolaldehyde + 2-amino-6-(hydroxymethyl)-7,8-dihydropteridin-4-ol | intracellular | 4.1.2.25 | Rsph17025_0647 or MetaCyc_GHE1_1976_MONOMER | -
4-amino-4-deoxychorismate pyruvate-lyase | H(+) + pyruvate + 4-aminobenzoate <=> 4-amino-4-deoxychorismate(1-) | intracellular | 4.1.3.38 | Rsph17025_0363 | -
chorismate:L-glutamine aminotransferase | chorismate(2-) + L-glutamine zwitterion <=> 4-amino-4-deoxychorismate(1-) + L-glutamate | intracellular | 2.6.1.85 | Rsph17025_0362 or MetaCyc_GHE1_759_MONOMER or MetaCyc_GHE1_1691_MONOMER | -
Tetrahydrofolyl-[Glu](n):L-glutamate gamma-ligase (ADP-forming) | Tetrahydrofolyl-[Glu](n) + ATP + L-glutamate <=> Tetrahydrofolyl-[Glu](n) + ADP + phosphate | intracellular | 6.3.2.17 | Rsph17025_2985 | -
Tetrahydrofolate:L-glutamate gamma-ligase (ADP-forming) | ATP + (6S)-5,6,7,8-tetrahydrofolate + L-glutamate <=> a tetrahydrofolate-glutamate + ADP + phosphate | intracellular | 6.3.2.17 | Rsph17025_2985 | -
GTP 8,9-lyase (cyclic pyranopterin monophosphate-forming) | H2O + GTP <=> diphosphate(3-) + cyclic pyranopterin monophosphate hydrate | intracellular | 4.1.99.18 | Rsph17025_1577 or Rsph17025_3096 | -
R09395 | cyclic pyranopterin monophosphate hydrate + 2 a sulfur acceptor <=> Molybdopterin | intracellular | - | Rsph17025_2861 or Rsph17025_2862 | -
R04638 | H2O + 7,8-dihydroneopterin 3'-triphosphate(4-) <=> H(+) + diphosphate(3-) + 7,8-dihydroneopterin 3'-phosphate(2-) | intracellular | 3.6.1.-, 3.6.1.n4 | - | -
R04621 | phosphate + 7,8-dihydroneopterin <=> 7,8-dihydroneopterin 3'-phosphate(2-) + H2O | intracellular | 3.6.1.- | - | -
5,6,7,8-tetrahydrofolate:NADP+ oxidoreductase | 2 H(+) + 2 NADPH + folate <=> 2 NADP(+) + (6S)-5,6,7,8-tetrahydrofolate | intracellular | 1.5.1.3 | Rsph17025_0847 | -
7-aminomethyl-7-carbaguanine:NADP+ oxidoreductase | 3 H(+) + 7-cyano-7-deazaguanine + 2 NADPH <=> 7-ammoniomethyl-7-deazaguanine + 2 NADP(+) | intracellular | 1.7.1.13 | - | -

Genes: Rsph17025_0847, MetaCyc_GHE1_2175_MONOMER, Rsph17025_0362, MetaCyc_GHE1_759_MONOMER, MetaCyc_GHE1_1691_MONOMER, Rsph17025_0363, Rsph17025_2985, MetaCyc_GHE1_4312_MONOMER, Rsph17025_0648, MetaCyc_GHE1_1977_MONOMER, Rsph17025_2578, MetaCyc_GHE1_3905_MONOMER, Rsph17025_0647, MetaCyc_GHE1_1976_MONOMER, Rsph17025_1577, Rsph17025_3096, Rsph17025_2861, Rsph17025_2862